2014_07_24_model (marichards/methanococcus): Arginine and proline metabolism
Organism: an organism or community that the file does not name
12 reactions and 8 genes.
The model file names no subsystems; reactions are grouped by the subsystem or pathway that their identifiers have in BiGG, VMH, KEGG or MetaCyc, so a group may be only a fragment of its pathway.

reaction | equation | compartment | EC | gene rule | PMID
N2-Acetyl-L-ornithine:2-oxoglutarate aminotransferase | 2-Oxoglutarate + N-Acetylornithine ⇌ L-Glutamate + 2-Acetamido-5-oxopentanoate | cytosol | 2.6.1.11 | mmp1101 | -
Acetyl-CoA:L-glutamate N-acetyltransferase | Acetyl-CoA + L-Glutamate → H + CoA + N-Acetyl-L-glutamate | cytosol | 2.3.1.1 | mmp0897 | -
N2-Acetyl-L-ornithine:L-glutamate N-acetyltransferase | L-Glutamate + N-Acetylornithine ⇌ N-Acetyl-L-glutamate + Ornithine | cytosol | 2.3.1.35 | mmp0897 | -
ATP:N-acetyl-L-glutamate 5-phosphotransferase | H + ATP + N-Acetyl-L-glutamate ⇌ ADP + n-acetylglutamyl-phosphate | cytosol | 2.7.2.8 | mmp0063 | -
N-Acetyl-L-glutamate-5-semialdehyde:NADP+ 5-oxidoreductase | NADPH + n-acetylglutamyl-phosphate → NADP + Phosphate + 2-Acetamido-5-oxopentanoate | cytosol | 1.2.1.38 | mmp0116 | -
Carbamoyl-phosphate:L-ornithine carbamoyltransferase | Carbamoylphosphate + Ornithine → 2 H + Phosphate + Citrulline | cytosol | 2.1.3.3 | mmp0553 | -
N2-Acetyl-L-ornithine amidohydrolase | H2O + N-Acetylornithine ⇌ Acetate + Ornithine | cytosol | 3.5.1.14, 3.5.1.16 | mmp1398 | -
L-Ornithine carboxy-lyase | H + Ornithine → CO2 + Putrescine | cytosol | 4.1.1.17 | - | -
L-Ornithine ammonia-lyase(cyclizing) | Ornithine → H + NH3 + L-Proline | cytosol | 4.3.1.12 | - | -
L-glutamate 5-semialdehyde dehydratase (spontaneous) | L-Glutamate5-semialdehyde → H + H2O + 1-Pyrroline-5-carboxylate | cytosol | - | - | -
Arginine carboxy-lyase | H + L-Arginine → CO2 + Agmatine | cytosol | 4.1.1.19 | mmp1582 | -
Agmatine amidinohydrolase | H2O + Agmatine → Putrescine + Urea | cytosol | 3.5.3.11 | mmp1585 | -